One subsystem of filtered-Reactions.tbl (DriesClose/Validation-PaRMMoSaHN), a genome-scale metabolic model of an organism or community that the file does not name: 11 reactions and 1 gene.

1. Adenosine:phosphate alpha-D-ribosyltransferase, EC 2.4.2.1
   Phosphate + Adenosine <-> Adenine + Ribose 1-phosphate  (cytosol)
   Genes: KMAKEL_05730

2. Deoxyadenosine:orthophosphate ribosyltransferase, EC 2.4.2.1
   Phosphate + Deoxyadenosine <-> Adenine + deoxyribose-1-phosphate  (cytosol)
   Genes: KMAKEL_05730

3. Deoxyguanosine:orthophosphate ribosyltransferase, EC 2.4.2.1
   Phosphate + Deoxyguanosine <-> Guanine + deoxyribose-1-phosphate  (cytosol)
   Genes: KMAKEL_05730

4. guanosine:phosphate alpha-D-ribosyltransferase, EC 2.4.2.1
   Phosphate + Guanosine <-> Ribose 1-phosphate + Guanine  (cytosol)
   Genes: KMAKEL_05730

5. inosine:phosphate alpha-D-ribosyltransferase, EC 2.4.2.1
   Phosphate + Inosine <-> Ribose 1-phosphate + HYXN  (cytosol)
   Genes: KMAKEL_05730

6. Deoxyinosine:orthophosphate ribosyltransferase, EC 2.4.2.1
   Phosphate + Deoxyinosine <-> HYXN + deoxyribose-1-phosphate  (cytosol)
   Genes: KMAKEL_05730

7. deoxyuridine:orthophosphate 2-deoxy-D-ribosyltransferase, EC 2.4.2.1
   Phosphate + Deoxyuridine <-> Uracil + deoxyribose-1-phosphate  (cytosol)
   Genes: KMAKEL_05730

8. purine-nucleoside:phosphate ribosyltransferase, EC 2.4.2.1
   Phosphate + Nebularine <-> Ribose 1-phosphate + Purine  (cytosol)
   Genes: KMAKEL_05730

9. N-Ribosylnicotinamide:orthophosphate ribosyltransferase, EC 2.4.2.1
   Phosphate + N-Ribosylnicotinamide -> H+ + Ribose 1-phosphate + Nicotinamide  (cytosol)
   Genes: KMAKEL_05730

10. Nicotinate D-ribonucleoside:orthophosphate ribosyltransferase, EC 2.4.2.1
   Phosphate + Nicotinate D-ribonucleoside -> H+ + Ribose 1-phosphate + Niacin  (cytosol)
   Genes: KMAKEL_05730

11. Xanthosine:orthophosphate ribosyltransferase, EC 2.4.2.1
   Phosphate + Xanthosine -> Ribose 1-phosphate + XAN  (cytosol)
   Genes: KMAKEL_05730

Subsystem: nucleoside and nucleotide degradation (archaea)